Pyruvate metabolism in Sphaerobacter thermophilus (strain DSM 20745 / S 6022)
Subsystem of Path2Models BMID000000141874, a genome-scale metabolic model of Sphaerobacter thermophilus (strain DSM 20745 / S 6022). It holds 43 reactions and 83 genes.
The model assigns no subsystems; reactions are grouped by the KEGG pathway of their KEGG reaction, so a group may be only a fragment of its pathway. Arrows are two-way because the pipeline did not curate directions.

1. Acetyl-CoA:acetyl-CoA C-acetyltransferase (MNXR341_i), EC 2.3.1.16, 2.3.1.9
   CoA + acetoacetyl-CoA(4-) <=> 2 acetyl-CoA(4-)  (intracellular)
   Genes: Sthe_0112

2. acetyl-CoA:enzyme N6-(dihydrolipoyl)lysine S-acetyltransferase (MNXR15075_i), EC 2.3.1.12
   dihydrolipoylprotein + acetyl-CoA(4-) <=> CoA + [Dihydrolipoyllysine-residue acetyltransferase] S-acetyldihydrolipoyllysine  (intracellular)
   Genes: Sthe_1933 or Sthe_3226 or Sthe_0229 or Sthe_0230 or Sthe_1934 or Sthe_1935 or Sthe_2121 or Sthe_3132 or Sthe_3133 or Sthe_3224 or Sthe_3225 or Sthe_3478

3. R03270 (MNXR59470_i), EC 1.2.4.1
   H(+) + [Dihydrolipoyllysine-residue acetyltransferase] S-acetyldihydrolipoyllysine + Thiamine diphosphate <=> 2-Hydroxyethyl-ThPP + Enzyme N6-(lipoyl)lysine  (intracellular)
   Genes: Sthe_0229 or Sthe_0230 or Sthe_1934 or Sthe_1935 or Sthe_2121 or Sthe_3132 or Sthe_3133 or Sthe_3224 or Sthe_3225 or Sthe_1933 or Sthe_3226 or Sthe_3478

4. pyruvate:thiamin diphosphate acetaldehydetransferase (decarboxylating) (MNXR59103_i), EC 1.2.4.1, 2.2.1.6, 4.1.1.1
   H(+) + H(+) + pyruvate + Thiamine diphosphate <=> CO(2) + 2-Hydroxyethyl-ThPP  (intracellular)
   Genes: Sthe_0229 or Sthe_0230 or Sthe_1934 or Sthe_1935 or Sthe_2121 or Sthe_3132 or Sthe_3133 or Sthe_3224 or Sthe_3225 or Sthe_0507 or Sthe_1009 or Sthe_1095 or Sthe_1556 or Sthe_1557 or Sthe_2054 or Sthe_2587 or Sthe_3515 or Sthe_1933 or Sthe_3226 or Sthe_3478 or MetaCyc_GHJN_3193_MONOMER or MetaCyc_GHJN_230_MONOMER or MetaCyc_GHJN_1990_MONOMER

5. ATP:oxaloacetate carboxy-lyase (transphosphorylating;phosphoenolpyruvate-forming) (MNXR4383_i), EC 4.1.1.49
   CO(2) + ADP + phosphoenolpyruvate <=> ATP + oxaloacetate  (intracellular)
   Genes: Sthe_1319 or MetaCyc_GHJN_1351_MONOMER

6. (S)-malate:NAD+ oxidoreductase (MNXR3464_i), EC 1.1.1.299, 1.1.1.37, 1.1.1.38
   H(+) + NADH(2-) + oxaloacetate <=> NAD(+) + (S)-malate  (intracellular)
   Genes: Sthe_1112

7. (S)-malate hydro-lyase (fumarate-forming) (MNXR2338_i), EC 4.2.1.2
   H2O + fumarate(2-) <=> (S)-malate  (intracellular)
   Genes: Sthe_0028 or Sthe_0070 or Sthe_2696 or MetaCyc_GHJN_70_MONOMER

8. (S)-malate:NAD+ oxidoreductase (decarboxylating) (MNXR3470_i), EC 1.1.1.38, 1.1.1.39, 1.1.1.40, 4.1.1.3
   NAD(+) + (S)-malate <=> NADH(2-) + CO(2) + pyruvate  (intracellular)
   Genes: Sthe_3014 or MetaCyc_GHJN_1136_MONOMER or MetaCyc_GHJN_2345_MONOMER or MetaCyc_GHJN_3075_MONOMER

9. oxaloacetate carboxy-lyase (pyruvate-forming) (MNXR3932_i), EC 1.1.1.38, 1.1.1.40, 4.1.1.-, 4.1.1.3
   H(+) + oxaloacetate <=> CO(2) + pyruvate  (intracellular)
   Genes: Sthe_2821

10. pyruvate:ferredoxin 2-oxidoreductase (CoA-acetylating) (MNXR56605_i), EC 1.2.7.-, 1.2.7.1
   H(+) + CO(2) + reduced ferredoxin + acetyl-CoA(4-) <=> CoA + oxidized ferredoxin + pyruvate  (intracellular)
   Genes: Sthe_0229 or Sthe_0230 or Sthe_1933 or Sthe_1934 or Sthe_1935 or Sthe_2121 or Sthe_3132 or Sthe_3133 or Sthe_3224 or Sthe_3225 or Sthe_3226 or Sthe_3478

11. ATP:pyruvate 2-O-phosphotransferase (MNXR4545_i), EC 2.7.1.40
   pyruvate + ATP <=> H(+) + ADP + phosphoenolpyruvate  (intracellular)
   Genes: Sthe_1938 or Sthe_2335 or Sthe_2817 or Sthe_2818 or MetaCyc_GHJN_1993_MONOMER

12. ATP:pyruvate,phosphate phosphotransferase (MNXR4389_i), EC 2.7.9.1
   pyruvate + ATP + phosphate <=> H(+) + diphosphate(3-) + AMP + phosphoenolpyruvate  (intracellular)
   Genes: Sthe_0770 or MetaCyc_GHJN_782_MONOMER

13. ATP:pyruvate,water phosphotransferase (MNXR4414_i), EC 2.7.9.2
   H2O + pyruvate + ATP <=> 2 H(+) + AMP + phosphoenolpyruvate + phosphate  (intracellular)
   Genes: Sthe_2817 or Sthe_2818 or Sthe_1938 or MetaCyc_GHJN_2874_MONOMER

14. NTP:pyruvate O2-phosphotransferase (MNXR15015_i), EC 2.7.1.40
   pyruvate + ribonucleoside triphosphate <=> ribonucleoside diphosphate + phosphoenolpyruvate  (intracellular)
   Genes: Sthe_1938 or Sthe_2817 or Sthe_2818

15. phosphate:oxaloacetate carboxy-lyase (adding phosphate;phosphoenolpyruvate-forming) (MNXR4381_i), EC 4.1.1.31
   H(+) + oxaloacetate + phosphate <=> CO(2) + H2O + phosphoenolpyruvate  (intracellular)
   Genes: Sthe_1319

16. GTP:oxaloacetate carboxy-lyase (adding GTP;phosphoenolpyruvate-forming) (MNXR55831_i), EC 4.1.1.32
   H(+) + oxaloacetate + GTP <=> CO(2) + GDP(2-) + phosphoenolpyruvate  (intracellular)
   Genes: Sthe_1319

17. ITP:oxaloacetate carboxy-lyase (adding ITP; phosphoenolpyruvate-forming) (MNXR57656_i), EC 4.1.1.32, 4.1.1.49
   H(+) + CO(2) + phosphoenolpyruvate + IDP <=> ITP(3-) + oxaloacetate  (intracellular)
   Genes: Sthe_1319

18. (S)-Lactate:oxaloacetate oxidoreductase (MNXR6946_i), EC 1.1.99.7
   pyruvate + (S)-malate <=> (S)-lactate + oxaloacetate  (intracellular)
   Genes: Sthe_2860

19. (S)-Lactate:ferricytochrome-c 2-oxidoreductase (MNXR3190_i), EC 1.1.2.3
   2 H(+) + pyruvate + 2 ferrocytochrome c <=> (S)-lactate + 2 ferricytochrome c  (intracellular)
   Genes: Sthe_2860

20. (S)-Lactate:NAD+ oxidoreductase (MNXR3215_i), EC 1.1.1.27
   H(+) + NADH(2-) + pyruvate <=> (S)-lactate + NAD(+)  (intracellular)
   Genes: Sthe_2860 or MetaCyc_GHJN_2345_MONOMER

21. (S)-lactaldehyde:NAD+ oxidoreductase (MNXR3204_i), EC 1.2.1.-, 1.2.1.21, 1.2.1.22
   H2O + (S)-lactaldehyde + NAD(+) <=> 2 H(+) + NADH(2-) + (S)-lactate  (intracellular)
   Genes: MetaCyc_GHJN_359_MONOMER

22. Acetaldehyde:NAD+ oxidoreductase (MNXR657_i), EC 1.17.1.4, 1.2.1.18, 1.2.1.19, 1.2.1.21, 1.2.1.22, 1.2.1.24, 1.2.1.28, 1.2.1.3, 1.2.1.31, 1.2.1.32, 1.2.1.36, 1.2.1.39, 1.2.1.41, 1.2.1.46, 1.2.1.47, 1.2.1.48, 1.2.1.5, 1.2.1.69, 1.2.1.8, 1.5.1.12
   H2O + acetaldehyde + NAD(+) <=> 2 H(+) + NADH(2-) + acetate  (intracellular)
   Genes: Sthe_0805 or Sthe_2909 or MetaCyc_GHJN_2966_MONOMER or MetaCyc_GHJN_820_MONOMER or MetaCyc_GHJN_1705_MONOMER

23. ATP:acetate adenylyltransferase (MNXR56306_i), EC 6.2.1.1
   H(+) + acetate + ATP <=> diphosphate(3-) + acetyl AMP  (intracellular)
   Genes: Sthe_1581 or Sthe_2025 or Sthe_2381 or Sthe_3523

24. acetyl adenylate:CoA acetyltransferase (MNXR56276_i), EC 6.2.1.1
   H(+) + AMP + acetyl-CoA(4-) <=> CoA + acetyl AMP  (intracellular)
   Genes: Sthe_1581 or Sthe_2025 or Sthe_2381 or Sthe_3523

25. Acetaldehyde:NADP+ oxidoreductase (MNXR658_i), EC 1.2.1.3, 1.2.1.4, 1.2.1.5
   H2O + NADP(+) + acetaldehyde <=> 2 H(+) + acetate + NADPH  (intracellular)
   Genes: Sthe_0805 or Sthe_2909

26. Acetyl phosphate phosphohydrolase (MNXR461_i), EC 3.6.1.7
   H2O + acetyl phosphate(2-) <=> H(+) + acetate + phosphate  (intracellular)
   Genes: Sthe_1195

27. Acetate:CoA ligase (ADP-forming) (MNXR9724_i), EC 6.2.1.13
   CoA + acetate + ATP <=> acetyl-CoA(4-) + ADP + phosphate  (intracellular)
   Genes: Sthe_1581 or Sthe_2025 or Sthe_2381 or Sthe_3523

28. acetyl-CoA:3-methyl-2-oxobutanoate C-acetyltransferase (thioester-hydrolysing, carboxymethyl-forming) (MNXR3135_i), EC 2.3.3.13, 4.1.3.12
   H2O + acetyl-CoA(4-) + 3-methyl-2-oxobutanoate <=> H(+) + CoA + (2S)-2-isopropylmalate(2-)  (intracellular)
   Genes: Sthe_0763 or MetaCyc_GHJN_774_MONOMER

29. acetyl-CoA:glyoxylate C-acetyltransferase (thioester-hydrolysing, carboxymethyl-forming) (MNXR3388_i), EC 2.3.3.9, 4.1.3.2
   H2O + acetyl-CoA(4-) + glyoxylate <=> H(+) + CoA + (S)-malate  (intracellular)
   Genes: Sthe_2906 or MetaCyc_GHJN_2963_MONOMER

30. (S)-malate:NADP+ oxidoreductase (MNXR3468_i), EC 1.1.1.299, 1.1.1.82
   H(+) + oxaloacetate + NADPH <=> NADP(+) + (S)-malate  (intracellular)
   Genes: Sthe_1112 or MetaCyc_GHJN_1136_MONOMER or MetaCyc_GHJN_2345_MONOMER

31. (S)-Malate:NADP+ oxidoreductase(oxaloacetate-decarboxylating) (MNXR3471_i), EC 1.1.1.38, 1.1.1.39, 1.1.1.40, 4.1.1.3
   CO(2) + pyruvate + NADPH <=> NADP(+) + (S)-malate  (intracellular)
   Genes: MetaCyc_GHJN_1136_MONOMER or MetaCyc_GHJN_2345_MONOMER

32. Acetyl-CoA:carbon-dioxide ligase (ADP-forming) (MNXR358_i), EC 6.4.1.2
   H(+) + malonyl-CoA(5-) + ADP + phosphate <=> acetyl-CoA(4-) + ATP + bicarbonate  (intracellular)
   Genes: Sthe_0376 or Sthe_0790 or Sthe_1106 or Sthe_1839 or Sthe_1840 or Sthe_2814 or Sthe_2820 or Sthe_2003

33. Pyruvate:carbon-dioxide ligase (ADP-forming) (MNXR4112_i), EC 6.4.1.1
   pyruvate + ATP + bicarbonate <=> H(+) + oxaloacetate + ADP + phosphate  (intracellular)
   Genes: Sthe_2821 or MetaCyc_GHJN_2877_MONOMER

34. Acetyl-CoA:formate C-acetyltransferase (MNXR4175_i), EC 1.97.1.4, 2.3.1.54
   CoA + pyruvate <=> acetyl-CoA(4-) + formate  (intracellular)
   Genes: Sthe_0229 or Sthe_0230 or Sthe_1933 or Sthe_1934 or Sthe_1935 or Sthe_2121 or Sthe_3132 or Sthe_3133 or Sthe_3224 or Sthe_3225 or Sthe_3226 or Sthe_3478

35. Acetyl-CoA hydrolase (MNXR429_i), EC 3.1.2.1
   H2O + acetyl-CoA(4-) <=> H(+) + CoA + acetate  (intracellular)
   Genes: MetaCyc_GHJN_1774_MONOMER

36. ATP:acetate phosphotransferase (MNXR390_i), EC 2.7.2.1, 2.7.2.15
   acetyl phosphate(2-) + ADP <=> acetate + ATP  (intracellular)

37. acetaldehyde:NAD+ oxidoreductase (CoA-acetylating) (MNXR353_i), EC 1.2.1.10
   H(+) + NADH(2-) + acetyl-CoA(4-) <=> CoA + acetaldehyde + NAD(+)  (intracellular)
   Genes: MetaCyc_GHJN_2966_MONOMER or MetaCyc_GHJN_820_MONOMER or MetaCyc_GHJN_1705_MONOMER

38. enzyme N6-(dihydrolipoyl)lysine:NAD+ oxidoreductase (MNXR60456_i), EC 1.8.1.4
   H(+) + NADH(2-) + Enzyme N6-(lipoyl)lysine <=> dihydrolipoylprotein + NAD(+)  (intracellular)
   Genes: Sthe_3478 or Sthe_2057 or Sthe_2058 or Sthe_3475 or Sthe_3476 or Sthe_3477 or Sthe_0229 or Sthe_0230 or Sthe_1933 or Sthe_1934 or Sthe_1935 or Sthe_2121 or Sthe_3132 or Sthe_3133 or Sthe_3224 or Sthe_3225 or Sthe_3226

39. (R)-Lactate:NAD+ oxidoreductase (MNXR3212_i), EC 1.1.1.28
   H(+) + NADH(2-) + pyruvate <=> (R)-lactate + NAD(+)  (intracellular)
   Genes: Sthe_3421 or MetaCyc_GHJN_3482_MONOMER

40. (R)-S-Lactoylglutathione hydrolase (MNXR2772_i), EC 3.1.2.6
   H(+) + (R)-lactate + glutathione <=> (R)-S-lactoylglutathionate(1-) + H2O  (intracellular)
   Genes: Sthe_0672

41. (R)-S-Lactoylglutathione methylglyoxal-lyase (isomerizing) (MNXR3231_i), EC 4.4.1.5
   methylglyoxal + glutathione <=> (R)-S-lactoylglutathionate(1-)  (intracellular)
   Genes: Sthe_2898

42. acetyl-CoA:phosphate acetyltransferase (MNXR4502_i), EC 2.3.1.8
   CoA + acetyl phosphate(2-) <=> acetyl-CoA(4-) + phosphate  (intracellular)

43. Succinate:ubiquinone oxidoreductase (MNXR35686_i), EC 1.3.5.1
   succinate(2-) + Ubiquinone <=> Ubiquinol + fumarate(2-)  (intracellular)
   Genes: Sthe_0996 or Sthe_0997 or Sthe_0998 or Sthe_0999

Genes: Sthe_0805, Sthe_2909, MetaCyc_GHJN_2966_MONOMER, MetaCyc_GHJN_820_MONOMER, MetaCyc_GHJN_1705_MONOMER, Sthe_0229, Sthe_0230, Sthe_1934, Sthe_1935, Sthe_2121, Sthe_3132, Sthe_3133, Sthe_3224, Sthe_3225, Sthe_0507, Sthe_1009, Sthe_1095, Sthe_1556, Sthe_1557, Sthe_2054, Sthe_2587, Sthe_3515, Sthe_1933, Sthe_3226, Sthe_3478, MetaCyc_GHJN_3193_MONOMER, MetaCyc_GHJN_230_MONOMER, MetaCyc_GHJN_1990_MONOMER, Sthe_1938, Sthe_2335, Sthe_2817, Sthe_2818, MetaCyc_GHJN_1993_MONOMER, Sthe_2057, Sthe_2058, Sthe_3475, Sthe_3476, Sthe_3477, Sthe_1319, MetaCyc_GHJN_1351_MONOMER, Sthe_0028, Sthe_0070, Sthe_2696, MetaCyc_GHJN_70_MONOMER, Sthe_1112, Sthe_0112, Sthe_0763, MetaCyc_GHJN_774_MONOMER, Sthe_0770, MetaCyc_GHJN_782_MONOMER, MetaCyc_GHJN_2874_MONOMER, Sthe_2898, Sthe_3421, MetaCyc_GHJN_3482_MONOMER, Sthe_0672, Sthe_2821, Sthe_3014, MetaCyc_GHJN_1136_MONOMER, MetaCyc_GHJN_2345_MONOMER, MetaCyc_GHJN_3075_MONOMER, Sthe_2906, MetaCyc_GHJN_2963_MONOMER, Sthe_2860, Sthe_1581, Sthe_2025, Sthe_2381, Sthe_3523, Sthe_0376, Sthe_0790, Sthe_1106, Sthe_1839, Sthe_1840, Sthe_2814, Sthe_2820, Sthe_2003, Sthe_1195, MetaCyc_GHJN_2877_MONOMER, Sthe_0996, Sthe_0997, Sthe_0998, Sthe_0999, MetaCyc_GHJN_1774_MONOMER, MetaCyc_GHJN_359_MONOMER